One subsystem of Bradyrhizobium japonicum (jmcamza/biotech-strains-gems), a genome-scale metabolic model of Bradyrhizobium japonicum: 16 reactions and 8 genes.
The model file names no subsystems; reactions are grouped by the subsystem or pathway that their identifiers have in BiGG, VMH, KEGG or MetaCyc, so a group may be only a fragment of its pathway.

reaction | equation | compartment | EC | gene rule | PMID
Lysine oxygenase | L-Lysine + O2 -> CO2 + H+ + H2O + 5-Aminopentanamide | cytosol | 1.13.12.2 | - | -
APENTAMAH | H2O + 5-Aminopentanamide -> 5-Aminopentanoate + Ammonia | cytosol | 3.5.1.30 | - | -
5-aminopentanoate:2-oxoglutarate aminotransferase | 2-Oxoglutarate + 5-Aminopentanoate <-> L-Glutamate + 5-Oxopentanoate | cytosol | 2.6.1.48 | - | -
2 aminoadipate transaminase | L-Glutamate + 2 Oxoadipate <-> 2-Oxoglutarate + L 2 Aminoadipate | cytosol | 2.6.1.39 | - | -
Glutarate-semialdehyde:NAD+ oxidoreductase | H2O + NAD+ + 5-Oxopentanoate -> 2 H+ + NADH + Glutarate | cytosol | 1.2.1.20 | QIH94_RS05535 [WP_008544396_1] or WP_014490991.1 | -
Glutaryl-CoA synthetase | ATP + CoA + Glutarate -> ADP + Phosphate + Glutaryl-CoA | cytosol | 6.2.1.6 | WP_014490620.1 | -
Glutaryl-CoA dehydrogenase (citosol) | FAD + H+ + Glutaryl-CoA -> Crotonoyl-CoA + CO2 + FADH2 | cytosol | 1.3.99.7 | QIH94_RS32725 [WP_014497235_1] | -
Lysine racemase | L-Lysine <-> D-Lysine | cytosol | 5.1.1.9 | - | -
D Lysinepyruvate aminotransferase | Pyruvate + D-Lysine <-> D-Alanine + 6-Amino-2-oxohexanoate | cytosol | - | - | -
PPD2CSPp spontaneous cyclization reaction | 6-Amino-2-oxohexanoate <-> H2O + Delta1-Piperideine-2-carboxylate | cytosol | - | - | -
L PipecolateNADP 2 oxidoreductase | H+ + NADPH + Delta1-Piperideine-2-carboxylate -> NADP+ + L-Pipecolate | cytosol | 1.5.1.21 | WP_014496845.1 | -
L Pipecolateoxygen 1 6 oxidoreductase | O2 + L-Pipecolate -> H+ + Hydrogen peroxide + 2,3,4,5-Tetrahydropyridine-2-carboxylate | cytosol | 1.5.3.7 | WP_014497663.1 | -
AAPSAS | H+ + H2O + 2,3,4,5-Tetrahydropyridine-2-carboxylate <-> L 2 Aminoadipate 6 semialdehyde | cytosol | 1.2.1.31, 1.4.1.18 | - | -
L-aminoadipate-semialdehyde dehydrogenase (NADH) | H2O + NAD+ + L 2 Aminoadipate 6 semialdehyde -> 2 H+ + NADH + L 2 Aminoadipate | cytosol | 1.2.1.31 | - | -
2 Oxoadipatelipoamde 2 oxidoreductase decarboxylating and acceptor succinylating | H+ + 2 Oxoadipate + Lipoamide -> CO2 + S-Glutaryldihydrolipoamide | cytosol | 1.2.4.2 | WP_014490618.1 | -
Glutaryl CoAdihydrolipoamide S succinyltransferase | CoA + S-Glutaryldihydrolipoamide -> Dihydrolipoamide + Glutaryl-CoA | cytosol | 2.3.1.61 | WP_014490619.1 | -

Subsystem: Lysine metabolism